A KEGG organism pathway
Organism: Corynebacterium zhongnanshanii (Prokaryotes > Bacteria > Actinomycetota > Corynebacterium) (part 2 of 5)
The steps and any description are KEGG's general ones. This genome's genes are matched to them by orthology.

## Reaction sequence 14
(5) Acetyl-CoA + Glyoxylate <=> (S)-Malate. (S)-Malate + CoA <=> Acetyl-CoA + H2O + Glyoxylate (R00472, EC 2.3.3.9). Catalysed by malate synthase: IAU67_09095, IAU67_09140.
(6) (S)-Malate <=> Oxaloacetate. Reaction R00342 (IAU67_02640), as in step 10 of reaction sequence 1.

## Reaction sequence 15
(1) L-Aspartate <=> 4-Phospho-L-aspartate. Reaction R00480 (IAU67_09530), as in step 1 of reaction sequence 7.
(2) 4-Phospho-L-aspartate <=> L-Aspartate 4-semialdehyde. Reaction R02291 (IAU67_09525), as in step 2 of reaction sequence 7.
(3) L-Aspartate 4-semialdehyde <=> L-Homoserine. L-Homoserine + NAD+ <=> L-Aspartate 4-semialdehyde + NADH + H+ (R01773, EC 1.1.1.3). Catalysed by homoserine dehydrogenase: IAU67_06125. Alternatively: L-Homoserine + NADP+ <=> L-Aspartate 4-semialdehyde + NADPH + H+ (R01775, EC 1.1.1.3). Catalysed by homoserine dehydrogenase: IAU67_06125.
(4) L-Homoserine <=> O-Phospho-L-homoserine. ATP + L-Homoserine <=> ADP + O-Phospho-L-homoserine (R01771, EC 2.7.1.39). Catalysed by homoserine kinase: IAU67_06120.
(5) O-Phospho-L-homoserine <=> L-Threonine. O-Phospho-L-homoserine + H2O <=> L-Threonine + Orthophosphate (R01466, EC 4.2.3.1). Catalysed by threonine synthase: IAU67_03140.

## Reaction sequence 16
(1) L-Glutamate <=> N-Acetyl-L-glutamate. Acetyl-CoA + L-Glutamate <=> CoA + N-Acetyl-L-glutamate (R00259, EC 2.3.1.1). Catalysed by glutamate N-acetyltransferase / amino-acid N-acetyltransferase: argJ (IAU67_03825); N-acetylglutamate synthase: IAU67_01370.
(2) N-Acetyl-L-glutamate <=> N-Acetyl-L-glutamate 5-phosphate. ATP + N-Acetyl-L-glutamate <=> ADP + N-Acetyl-L-glutamate 5-phosphate (R02649, EC 2.7.2.8). Catalysed by acetylglutamate kinase: argB (IAU67_03830).
(3) N-Acetyl-L-glutamate 5-phosphate <=> N-Acetyl-L-glutamate 5-semialdehyde. N-Acetyl-L-glutamate 5-semialdehyde + Orthophosphate + NADP+ <=> N-Acetyl-L-glutamate 5-phosphate + NADPH + H+ (R03443, EC 1.2.1.38). Catalysed by N-acetyl-gamma-glutamyl-phosphate reductase: IAU67_03820.
(4) N-Acetyl-L-glutamate 5-semialdehyde <=> N-Acetylornithine. N-Acetylornithine + 2-Oxoglutarate <=> N-Acetyl-L-glutamate 5-semialdehyde + L-Glutamate (R02283, EC 2.6.1.11). Catalysed by acetylornithine/N-succinyldiaminopimelate aminotransferase: IAU67_03835.
(5) N-Acetylornithine <=> L-Ornithine. N-Acetylornithine + L-Glutamate <=> L-Ornithine + N-Acetyl-L-glutamate (R02282, EC 2.3.1.35). Catalysed by glutamate N-acetyltransferase / amino-acid N-acetyltransferase: argJ.

## Reaction sequence 17
(1) IMP <=> Xanthosine 5'-phosphate. IMP + NAD+ + H2O <=> Xanthosine 5'-phosphate + NADH + H+ (R01130, EC 1.1.1.205). Catalysed by IMP dehydrogenase: IAU67_07785, guaB (IAU67_07790).
(2) Xanthosine 5'-phosphate <=> GMP. ATP + Xanthosine 5'-phosphate + Ammonia <=> AMP + Diphosphate + GMP (R01230, EC 6.3.5.2). Catalysed by GMP synthase (glutamine-hydrolysing): IAU67_04435, guaA (IAU67_07780). Alternatively: ATP + Xanthosine 5'-phosphate + L-Glutamine + H2O <=> AMP + Diphosphate + GMP + L-Glutamate (R01231, EC 6.3.5.2). Catalysed by GMP synthase (glutamine-hydrolysing): IAU67_04435, guaA.
(3) GMP <=> GDP. ATP + GMP <=> ADP + GDP (R00332, EC 2.7.4.8). Catalysed by guanylate kinase: gmk (IAU67_04640).
(4) GDP <=> GTP. ATP + GDP <=> ADP + GTP (R00330, EC 2.7.4.6). Catalysed by nucleoside-diphosphate kinase: ndk.

## Reaction sequence 18
(1) UMP <=> UDP. ATP + UMP <=> ADP + UDP (R00158, EC 2.7.4.22). Catalysed by uridylate kinase: IAU67_05370.
(2) UDP <=> UTP. ATP + UDP <=> ADP + UTP (R00156, EC 2.7.4.6). Catalysed by nucleoside-diphosphate kinase: ndk.
(3) UTP <=> CTP. ATP + UTP + Ammonia <=> ADP + Orthophosphate + CTP (R00571, EC 6.3.4.2). Catalysed by CTP synthase: IAU67_03930. Alternatively: ATP + UTP + L-Glutamine + H2O <=> ADP + Orthophosphate + CTP + L-Glutamate (R00573, EC 6.3.4.2). Catalysed by CTP synthase: IAU67_03930.
(4) CTP <=> CDP. ATP + CDP <=> ADP + CTP (R00570, EC 2.7.4.6). Catalysed by nucleoside-diphosphate kinase: ndk.

## Reaction sequence 19
(1) Pantothenate <=> D-4'-Phosphopantothenate. ATP + Pantothenate <=> ADP + D-4'-Phosphopantothenate (R03018, EC 2.7.1.33). Catalysed by type I pantothenate kinase: IAU67_06595.
(2) D-4'-Phosphopantothenate <=> (R)-4'-Phosphopantothenoyl-L-cysteine. CTP + D-4'-Phosphopantothenate + L-Cysteine <=> CMP + Diphosphate + (R)-4'-Phosphopantothenoyl-L-cysteine (R04231, EC 6.3.2.5). Catalysed by phosphopantothenoylcysteine decarboxylase / phosphopantothenate---cysteine ligase: coaBC (IAU67_04630).
(3) (R)-4'-Phosphopantothenoyl-L-cysteine <=> Pantetheine 4'-phosphate. (R)-4'-Phosphopantothenoyl-L-cysteine <=> Pantetheine 4'-phosphate + CO2 (R03269, EC 4.1.1.36). Catalysed by phosphopantothenoylcysteine decarboxylase / phosphopantothenate---cysteine ligase: coaBC.
(4) Pantetheine 4'-phosphate <=> Dephospho-CoA. ATP + Pantetheine 4'-phosphate <=> Diphosphate + Dephospho-CoA (R03035, EC 2.7.7.3). Catalysed by pantetheine-phosphate adenylyltransferase: coaD (IAU67_05525).
(5) Dephospho-CoA <=> CoA. ATP + Dephospho-CoA <=> ADP + CoA (R00130, EC 2.7.1.24). Catalysed by dephospho-CoA kinase: IAU67_03740.

## Reaction sequence 20
(1) Pimeloyl-[acyl-carrier protein] <=> 8-Amino-7-oxononanoate. Pimeloyl-[acyl-carrier protein] + L-Alanine <=> 8-Amino-7-oxononanoate + Acyl-carrier protein + CO2 (R10124, EC 2.3.1.47). Catalysed by 8-amino-7-oxononanoate synthase: IAU67_05840.
(2) New starting compound: Pimeloyl-CoA <=> 8-Amino-7-oxononanoate. Pimeloyl-CoA + L-Alanine <=> 8-Amino-7-oxononanoate + CoA + CO2 (R03210, EC 2.3.1.47). Catalysed by 8-amino-7-oxononanoate synthase: IAU67_05840.
(3) 8-Amino-7-oxononanoate <=> 7,8-Diaminononanoate. S-Adenosyl-L-methionine + 8-Amino-7-oxononanoate <=> S-Adenosyl-4-methylthio-2-oxobutanoate + 7,8-Diaminononanoate (R03231, EC 2.6.1.62). Catalysed by adenosylmethionine---8-amino-7-oxononanoate aminotransferase: IAU67_05825.
(4) 7,8-Diaminononanoate <=> Dethiobiotin. ATP + 7,8-Diaminononanoate + CO2 <=> ADP + Orthophosphate + Dethiobiotin (R03182, EC 6.3.3.3). Catalysed by dethiobiotin synthetase: IAU67_05830.
(5) Dethiobiotin <=> Biotin. Dethiobiotin + Sulfur donor + 2 S-Adenosyl-L-methionine + 2 e- + 2 H+ <=> Biotin + 2 L-Methionine + 2 5'-Deoxyadenosine (R01078, EC 2.8.1.6). Catalysed by biotin synthase: bioB (IAU67_07900).

## Reaction sequence 21
(1) Decaprenol phosphate + UDP-N-acetyl-D-glucosamine <=> GlcNAc-pyrophosphoryldecaprenol. UDP-N-acetyl-D-glucosamine + Decaprenol phosphate <=> UMP + GlcNAc-pyrophosphoryldecaprenol (R12075, EC 2.7.8.35). Catalysed by UDP-GlcNAc:undecaprenyl-phosphate/decaprenyl-phosphate GlcNAc-1-phosphate transferase: IAU67_06085.
(2) GlcNAc-pyrophosphoryldecaprenol + dTDP-L-rhamnose <=> Rhamnosyl-N-acetyl-glucosaminyl-decaprenyl diphosphate. dTDP-L-rhamnose + GlcNAc-pyrophosphoryldecaprenol <=> dTDP + Rhamnosyl-N-acetyl-glucosaminyl-decaprenyl diphosphate (R12077, EC 2.4.1.289). Catalysed by N-acetylglucosaminyl-diphospho-decaprenol L-rhamnosyltransferase: IAU67_07445.
(3) Rhamnosyl-N-acetyl-glucosaminyl-decaprenyl diphosphate + UDP-alpha-D-galactofuranose <=> Glycolipid 3. UDP-alpha-D-galactofuranose + Rhamnosyl-N-acetyl-glucosaminyl-decaprenyl diphosphate <=> UDP + Glycolipid 3 (R12078, EC 2.4.1.287). Catalysed by rhamnopyranosyl-N-acetylglucosaminyl-diphospho-decaprenol beta-1,3/1,4-galactofuranosyltransferase: IAU67_00345.
(4) Glycolipid 3 <=> Glycolipid 4. UDP-alpha-D-galactofuranose + Glycolipid 3 <=> UDP + Glycolipid 4 (R12079, EC 2.4.1.287). Catalysed by rhamnopyranosyl-N-acetylglucosaminyl-diphospho-decaprenol beta-1,3/1,4-galactofuranosyltransferase: IAU67_00345.
(5) Glycolipid 4 <=> Glycolipid 5. UDP-alpha-D-galactofuranose + Glycolipid 4 <=> UDP + Glycolipid 5 (R12080, EC 2.4.1.288). Catalysed by galactofuranosylgalactofuranosylrhamnosyl-N-acetylglucosaminyl-diphospho-decaprenol beta-1,5/1,6-galactofuranosyltransferase: IAU67_08350.

## Reaction sequence 22
(1) IMP <=> N6-(1,2-Dicarboxyethyl)-AMP. GTP + IMP + L-Aspartate <=> GDP + Orthophosphate + N6-(1,2-Dicarboxyethyl)-AMP (R01135, EC 6.3.4.4). Catalysed by adenylosuccinate synthase: IAU67_01190.
(2) N6-(1,2-Dicarboxyethyl)-AMP <=> AMP. N6-(1,2-Dicarboxyethyl)-AMP <=> Fumarate + AMP (R01083, EC 4.3.2.2). Catalysed by adenylosuccinate lyase: IAU67_01775.
(3) AMP <=> ADP. ATP + AMP <=> 2 ADP (R00127, EC 2.7.4.3). Catalysed by adenylate kinase: IAU67_08000.
(4) ADP <=> ATP. ATP + NDP <=> ADP + Nucleoside triphosphate (R00331, EC 2.7.4.6). Catalysed by nucleoside-diphosphate kinase: ndk.

## Reaction sequence 23
(1) Tetrahydrofolate <=> 5,10-Methylenetetrahydrofolate. 5,10-Methylenetetrahydrofolate + Glycine + H2O <=> Tetrahydrofolate + L-Serine (R00945, EC 2.1.2.1). Catalysed by glycine hydroxymethyltransferase: IAU67_06590.
(2) 5,10-Methylenetetrahydrofolate <=> 5,10-Methenyltetrahydrofolate. 5,10-Methylenetetrahydrofolate + NADP+ <=> 5,10-Methenyltetrahydrofolate + NADPH (R01220, EC 1.5.1.5). Catalysed by methylenetetrahydrofolate dehydrogenase (NADP+) / methenyltetrahydrofolate cyclohydrolase: IAU67_07710.
(3) 5,10-Methenyltetrahydrofolate <=> 10-Formyltetrahydrofolate. 5,10-Methenyltetrahydrofolate + H2O <=> 10-Formyltetrahydrofolate + H+ (R01655, EC 3.5.4.9). Catalysed by methylenetetrahydrofolate dehydrogenase (NADP+) / methenyltetrahydrofolate cyclohydrolase: IAU67_07710.
(4) 10-Formyltetrahydrofolate <=> Tetrahydrofolate. Tetrahydrofolate + Formate + ATP <=> ADP + Orthophosphate + 10-Formyltetrahydrofolate (R00943, EC 6.3.4.3). Catalysed by formate--tetrahydrofolate ligase: IAU67_03975.

## Reaction sequence 24
(1) Glycine + Lipoylprotein <=> [Protein]-S8-aminomethyldihydrolipoyllysine + CO2 (R03425, EC 1.4.4.2). Catalysed by glycine cleavage system P protein (glycine dehydrogenase): gcvP (IAU67_01135).
(2) [Protein]-S8-aminomethyldihydrolipoyllysine + Tetrahydrofolate <=> Dihydrolipoylprotein + 5,10-Methylenetetrahydrofolate + Ammonia (R04125, EC 2.1.2.10). Catalysed by glycine cleavage system T protein (aminomethyltransferase): gcvT (IAU67_01140).
(3) Dihydrolipoylprotein <=> Lipoylprotein. Dihydrolipoylprotein + NAD+ <=> Lipoylprotein + NADH + H+ (R03815, EC 1.8.1.4). Catalysed by dihydrolipoyl dehydrogenase: lpdA.
(4) From the substrate of step 2: Glycine + Tetrahydrofolate <=> Ammonia + 5,10-Methylenetetrahydrofolate. Glycine + Tetrahydrofolate + NAD+ <=> 5,10-Methylenetetrahydrofolate + Ammonia + CO2 + NADH + H+ (R01221, EC 1.4.1.27). Catalysed by glycine cleavage system P protein (glycine dehydrogenase): gcvP; dihydrolipoyl dehydrogenase: lpdA; glycine cleavage system T protein (aminomethyltransferase): gcvT; glycine cleavage system H protein: gcvH (IAU67_01145).

## Reaction sequence 25
(1) D-Galactose <=> alpha-D-Galactose (R10619, EC 5.1.3.3). Catalysed by aldose 1-epimerase: IAU67_01495.
(2) alpha-D-Galactose <=> alpha-D-Galactose 1-phosphate. ATP + alpha-D-Galactose <=> ADP + alpha-D-Galactose 1-phosphate (R01092, EC 2.7.1.6). Catalysed by galactokinase: galK (IAU67_01515).
(3) alpha-D-Galactose 1-phosphate + UDP-glucose <=> UDP-alpha-D-galactose + D-Glucose 1-phosphate. UDP-glucose + alpha-D-Galactose 1-phosphate <=> D-Glucose 1-phosphate + UDP-alpha-D-galactose (R00955, EC 2.7.7.12). Catalysed by UDPglucose--hexose-1-phosphate uridylyltransferase: galT (IAU67_01510).
(4) UDP-alpha-D-galactose <=> UDP-glucose. UDP-glucose <=> UDP-alpha-D-galactose (R00291, EC 5.1.3.2). Catalysed by UDP-glucose 4-epimerase: IAU67_00965, galE (IAU67_05015).

## Reaction sequence 26
(1) 3-Methyl-2-oxobutanoic acid + Acetyl-CoA <=> alpha-Isopropylmalate. alpha-Isopropylmalate + CoA <=> Acetyl-CoA + 3-Methyl-2-oxobutanoic acid + H2O (R01213, EC 2.3.3.13). Catalysed by 2-isopropylmalate synthase: leuA (IAU67_09540).
(2) alpha-Isopropylmalate => (2R,3S)-3-Isopropylmalate. alpha-Isopropylmalate <=> 2-Isopropylmaleate + H2O (R03968, EC 4.2.1.33). Catalysed by 3-isopropylmalate/(R)-2-methylmalate dehydratase large subunit: leuC (IAU67_05600); 3-isopropylmalate/(R)-2-methylmalate dehydratase small subunit: leuD (IAU67_05595). Then: (2R,3S)-3-Isopropylmalate <=> 2-Isopropylmaleate + H2O (R04001, EC 4.2.1.33). Catalysed by 3-isopropylmalate/(R)-2-methylmalate dehydratase large subunit: leuC; 3-isopropylmalate/(R)-2-methylmalate dehydratase small subunit: leuD.
(3) (2R,3S)-3-Isopropylmalate <=> 4-Methyl-2-oxopentanoate. (2R,3S)-3-Isopropylmalate + NAD+ <=> (2S)-2-Isopropyl-3-oxosuccinate + NADH + H+ (R04426, EC 1.1.1.85). Catalysed by 3-isopropylmalate dehydrogenase: IAU67_05780. Then: 4-Methyl-2-oxopentanoate + CO2 <=> (2S)-2-Isopropyl-3-oxosuccinate (R01652). Non-enzymatic.

## Reaction sequence 27
(1) D-Glucose 1-phosphate <=> dTDP-glucose. dTTP + D-Glucose 1-phosphate <=> Diphosphate + dTDP-glucose (R02328, EC 2.7.7.24). Catalysed by glucose-1-phosphate thymidylyltransferase: rfbA (IAU67_08710).
(2) dTDP-glucose <=> dTDP-4-oxo-6-deoxy-D-glucose. dTDP-glucose <=> dTDP-4-oxo-6-deoxy-D-glucose + H2O (R06513, EC 4.2.1.46). Catalysed by dTDP-glucose 4,6-dehydratase: rfbB (IAU67_08770).
(3) dTDP-4-oxo-6-deoxy-D-glucose <=> dTDP-4-dehydro-beta-L-rhamnose (R06514, EC 5.1.3.13). Catalysed by dTDP-4-dehydrorhamnose 3,5-epimerase: IAU67_08715.
(4) dTDP-4-dehydro-beta-L-rhamnose <=> dTDP-L-rhamnose. dTDP-L-rhamnose + NADP+ <=> dTDP-4-dehydro-beta-L-rhamnose + NADPH + H+ (R02777, EC 1.1.1.133). Catalysed by dTDP-4-dehydrorhamnose reductase: rfbD (IAU67_07450).

## Reaction sequence 28
(1) Octanoyl-[acp] <=> [Lipoyl-carrier protein E2]-N6-octanoyl-L-lysine. Octanoyl-[acp] + Lipoyl-carrier protein E2 <=> [Lipoyl-carrier protein E2]-N6-octanoyl-L-lysine + Acyl-carrier protein (R12427, EC 2.3.1.181). Catalysed by lipoyl(octanoyl) transferase: lipB (IAU67_03185).
(2) [Lipoyl-carrier protein E2]-N6-octanoyl-L-lysine <=> Enzyme N6-(dihydrolipoyl)lysine. [Lipoyl-carrier protein E2]-N6-octanoyl-L-lysine + [Fe-S] cluster scaffold protein carrying a [4Fe-4S]2+ cluster + 2 S-Adenosyl-L-methionine + 2 Reduced [2Fe-2S] ferredoxin + 8 H+ <=> Enzyme N6-(dihydrolipoyl)lysine + [Fe-S] cluster scaffold protein + 2 Hydrogen sulfide + 4 Fe2+ + 2 L-Methionine + 2 5'-Deoxyadenosine + 2 Oxidized [2Fe-2S] ferredoxin (R12423, EC 2.8.1.8). Catalysed by lipoyl synthase: lipA (IAU67_03180).
(3) From the substrate of step 1: Octanoyl-[acp] <=> [Glycine cleavage system H]-N6-octanoyl-L-lysine. Octanoyl-[acp] + Glycine cleavage system H <=> [Glycine cleavage system H]-N6-octanoyl-L-lysine + Acyl-carrier protein (R12428, EC 2.3.1.181). Catalysed by lipoyl(octanoyl) transferase: lipB.
(4) [Glycine cleavage system H]-N6-octanoyl-L-lysine <=> Dihydrolipoylprotein. [Glycine cleavage system H]-N6-octanoyl-L-lysine + [Fe-S] cluster scaffold protein carrying a [4Fe-4S]2+ cluster + 2 S-Adenosyl-L-methionine + 2 Reduced [2Fe-2S] ferredoxin + 8 H+ <=> Dihydrolipoylprotein + [Fe-S] cluster scaffold protein + 2 Hydrogen sulfide + 4 Fe2+ + 2 L-Methionine + 2 5'-Deoxyadenosine + 2 Oxidized [2Fe-2S] ferredoxin (R12424, EC 2.8.1.8). Catalysed by lipoyl synthase: lipA.

## Reaction sequence 29
(1) 3-Phospho-D-glycerate <=> 3-Phosphonooxypyruvate. 3-Phospho-D-glycerate + NAD+ <=> 3-Phosphonooxypyruvate + NADH + H+ (R01513, EC 1.1.1.95). Catalysed by D-3-phosphoglycerate dehydrogenase / 2-oxoglutarate reductase: IAU67_05810.
(2) 3-Phosphonooxypyruvate <=> O-Phospho-L-serine. O-Phospho-L-serine + 2-Oxoglutarate <=> 3-Phosphonooxypyruvate + L-Glutamate (R04173, EC 2.6.1.52). Catalysed by phosphoserine aminotransferase: serC (IAU67_02060).
(3) O-Phospho-L-serine <=> L-Serine. O-Phospho-L-serine + H2O <=> L-Serine + Orthophosphate (R00582, EC 3.1.3.3). Catalysed by phosphoserine phosphatase: serB (IAU67_02375).

## Reaction sequence 30
(1) Dimethylallyl diphosphate + Isopentenyl diphosphate <=> Geranyl diphosphate. Dimethylallyl diphosphate + Isopentenyl diphosphate <=> Diphosphate + Geranyl diphosphate (R01658, EC 2.5.1.1). Catalysed by geranylgeranyl diphosphate synthase, type I: IAU67_03325.
(2) Geranyl diphosphate + Isopentenyl diphosphate <=> trans,trans-Farnesyl diphosphate. Geranyl diphosphate + Isopentenyl diphosphate <=> Diphosphate + trans,trans-Farnesyl diphosphate (R02003, EC 2.5.1.10). Catalysed by geranylgeranyl diphosphate synthase, type I: IAU67_03325.
(3) trans,trans-Farnesyl diphosphate + Isopentenyl diphosphate <=> Geranylgeranyl diphosphate. trans,trans-Farnesyl diphosphate + Isopentenyl diphosphate <=> Diphosphate + Geranylgeranyl diphosphate (R02061, EC 2.5.1.29). Catalysed by geranylgeranyl diphosphate synthase, type I: IAU67_03325.

## Reaction sequence 31
(1) L-Glutamate <=> L-Glutamyl 5-phosphate. ATP + L-Glutamate <=> ADP + L-Glutamyl 5-phosphate (R00239, EC 2.7.2.11). Catalysed by glutamate 5-kinase: IAU67_02695.
(2) L-Glutamyl 5-phosphate <=> L-Glutamate 5-semialdehyde. L-Glutamate 5-semialdehyde + Orthophosphate + NADP+ <=> L-Glutamyl 5-phosphate + NADPH + H+ (R03313, EC 1.2.1.41). Catalysed by glutamate-5-semialdehyde dehydrogenase: IAU67_02700.
(3) L-Glutamate 5-semialdehyde <=> (S)-1-Pyrroline-5-carboxylate. L-Glutamate 5-semialdehyde <=> (S)-1-Pyrroline-5-carboxylate + H2O (R03314). Non-enzymatic.
(4) (S)-1-Pyrroline-5-carboxylate <=> L-Proline. L-Proline + NADP+ <=> (S)-1-Pyrroline-5-carboxylate + NADPH + H+ (R01251, EC 1.5.1.2). Catalysed by pyrroline-5-carboxylate reductase: IAU67_08890.

## Reaction sequence 32
(1) Choline <=> Betaine aldehyde. Choline + Acceptor <=> Betaine aldehyde + Reduced acceptor (R01025, EC 1.1.99.1). Catalysed by choline dehydrogenase: betA (IAU67_05450).
(2) Betaine aldehyde <=> Betaine. Betaine aldehyde + NAD+ + H2O <=> Betaine + NADH + 2 H+ (R02565, EC 1.2.1.8). Catalysed by betaine-aldehyde dehydrogenase: IAU67_05440. Alternatively: Betaine aldehyde + NADP+ + H2O <=> Betaine + NADPH + 2 H+ (R02566, EC 1.2.1.8). Catalysed by betaine-aldehyde dehydrogenase: IAU67_05440.

## Reaction sequence 33
(1) Carbamoyl phosphate + L-Ornithine <=> L-Citrulline. Carbamoyl phosphate + L-Ornithine <=> Orthophosphate + L-Citrulline (R01398, EC 2.1.3.3). Catalysed by ornithine carbamoyltransferase: argF (IAU67_03840).
(2) L-Citrulline + L-Aspartate <=> N-(L-Arginino)succinate. ATP + L-Citrulline + L-Aspartate <=> AMP + Diphosphate + N-(L-Arginino)succinate (R01954, EC 6.3.4.5). Catalysed by argininosuccinate synthase: IAU67_03850.
(3) N-(L-Arginino)succinate <=> L-Arginine + Fumarate. N-(L-Arginino)succinate <=> Fumarate + L-Arginine (R01086, EC 4.3.2.1). Catalysed by argininosuccinate lyase: argH (IAU67_03855).

## Reaction sequence 34
(1) D-Fructose 6-phosphate <=> D-Mannose 6-phosphate. D-Mannose 6-phosphate <=> D-Fructose 6-phosphate (R00772, EC 5.3.1.8). Catalysed by mannose-6-phosphate isomerase: manA (IAU67_07415).
(2) D-Mannose 6-phosphate <=> D-Mannose 1-phosphate (R01818, EC 5.4.2.8). Catalysed by phosphomannomutase: IAU67_07420, IAU67_07600.
(3) D-Mannose 1-phosphate <=> GDP-mannose. GTP + D-Mannose 1-phosphate <=> Diphosphate + GDP-mannose (R00885, EC 2.7.7.13). Catalysed by mannose-1-phosphate guanylyltransferase: IAU67_07440.

## Reaction sequence 35
(1) L-Serine <=> O-Acetyl-L-serine. L-Serine + Acetyl-CoA <=> O-Acetyl-L-serine + CoA (R00586, EC 2.3.1.30). Catalysed by serine O-acetyltransferase: cysE (IAU67_01930).
(2) O-Acetyl-L-serine + Hydrogen sulfide <=> L-Cysteine. O-Acetyl-L-serine + Hydrogen sulfide <=> L-Cysteine + Acetate (R00897, EC 2.5.1.47). Catalysed by cysteine synthase: cysK (IAU67_01935).

## Reaction sequence 36
(1) Acetyl-CoA <=> Acetyl phosphate. Acetyl-CoA + Orthophosphate <=> CoA + Acetyl phosphate (R00230, EC 2.3.1.8). Catalysed by phosphate acetyltransferase: pta (IAU67_01315).
(2) Acetyl phosphate <=> Acetate. ATP + Acetate <=> ADP + Acetyl phosphate (R00315, EC 2.7.2.1). Catalysed by acetate kinase: IAU67_01320.

## Reaction sequence 37
(1) L-Proline <=> (S)-1-Pyrroline-5-carboxylate. L-Proline + Quinone <=> (S)-1-Pyrroline-5-carboxylate + Hydroquinone (R01253, EC 1.5.5.2). Catalysed by RHH-type transcriptional regulator, proline utilization regulon repressor / proline dehydrogenase / delta 1-pyrroline-5-carboxylate dehydrogenase: IAU67_02240.
(2) (S)-1-Pyrroline-5-carboxylate <=> L-Glutamate 5-semialdehyde. L-Glutamate 5-semialdehyde <=> (S)-1-Pyrroline-5-carboxylate + H2O (R03314). Non-enzymatic.
(3) L-Glutamate 5-semialdehyde <=> L-Glutamate. L-Glutamate 5-semialdehyde + NADP+ + H2O <=> L-Glutamate + NADPH + H+ (R13148, EC 1.2.1.88). Catalysed by RHH-type transcriptional regulator, proline utilization regulon repressor / proline dehydrogenase / delta 1-pyrroline-5-carboxylate dehydrogenase: IAU67_02240.

## Reaction sequence 38
(1) UDP-N-acetyl-alpha-D-glucosamine <=> UDP-N-acetyl-D-mannosamine (R00420, EC 5.1.3.14). Catalysed by UDP-N-acetylglucosamine 2-epimerase (non-hydrolysing): wecB (IAU67_00885).
(2) UDP-N-acetyl-D-mannosamine <=> UDP-N-acetyl-D-mannosaminouronate. UDP-N-acetyl-D-mannosamine + 2 NAD+ + H2O <=> UDP-N-acetyl-D-mannosaminouronate + 2 NADH + 2 H+ (R03317, EC 1.1.1.336). Catalysed by UDP-N-acetyl-D-mannosaminuronic acid dehydrogenase: wecC (IAU67_00890).

## Reaction sequence 39 (genes listed for only part of it)
(1) Palmitoyl-CoA <=> trans-Hexadec-2-enoyl-CoA. Palmitoyl-CoA + FAD <=> trans-Hexadec-2-enoyl-CoA + FADH2 (R01279, EC 1.3.3.6, 1.3.8.7, 1.3.8.8). Catalysed by acyl-CoA oxidase: IAU67_09220; acyl-CoA dehydrogenase: IAU67_01540; long-chain-acyl-CoA dehydrogenase: IAU67_09270.
(2) trans-Hexadec-2-enoyl-CoA <=> (S)-3-Hydroxyhexadecanoyl-CoA. (S)-3-Hydroxyhexadecanoyl-CoA <=> trans-Hexadec-2-enoyl-CoA + H2O (R04738, EC 4.2.1.17). Catalysed by enoyl-CoA hydratase: IAU67_01940; 3-hydroxyacyl-CoA dehydrogenase / enoyl-CoA hydratase / 3-hydroxybutyryl-CoA epimerase: IAU67_00810.
(3) (S)-3-Hydroxyhexadecanoyl-CoA <=> 3-Oxopalmitoyl-CoA. (S)-3-Hydroxyhexadecanoyl-CoA + NAD+ <=> 3-Oxopalmitoyl-CoA + NADH + H+ (R04737, EC 1.1.1.35). Catalysed by 3-hydroxyacyl-CoA dehydrogenase / enoyl-CoA hydratase / 3-hydroxybutyryl-CoA epimerase: IAU67_00810.
(4) 3-Oxopalmitoyl-CoA <=> Tetradecanoyl-CoA + Acetyl-CoA. Reaction R03991. No gene is listed for this step.
(5) Tetradecanoyl-CoA <=> trans-Tetradec-2-enoyl-CoA. Tetradecanoyl-CoA + FAD <=> trans-Tetradec-2-enoyl-CoA + FADH2 (R03990, EC 1.3.3.6, 1.3.8.7, 1.3.8.8). Catalysed by acyl-CoA oxidase: IAU67_09220; acyl-CoA dehydrogenase: IAU67_01540; long-chain-acyl-CoA dehydrogenase: IAU67_09270.
(6) trans-Tetradec-2-enoyl-CoA <=> (S)-3-Hydroxytetradecanoyl-CoA. (S)-3-Hydroxytetradecanoyl-CoA <=> trans-Tetradec-2-enoyl-CoA + H2O (R04740, EC 4.2.1.17). Catalysed by enoyl-CoA hydratase: IAU67_01940; 3-hydroxyacyl-CoA dehydrogenase / enoyl-CoA hydratase / 3-hydroxybutyryl-CoA epimerase: IAU67_00810.
(7) (S)-3-Hydroxytetradecanoyl-CoA <=> 3-Oxotetradecanoyl-CoA. (S)-3-Hydroxytetradecanoyl-CoA + NAD+ <=> 3-Oxotetradecanoyl-CoA + NADH (R04739, EC 1.1.1.35). Catalysed by 3-hydroxyacyl-CoA dehydrogenase / enoyl-CoA hydratase / 3-hydroxybutyryl-CoA epimerase: IAU67_00810.
(8) 3-Oxotetradecanoyl-CoA <=> Lauroyl-CoA + Acetyl-CoA. Reaction R03858. No gene is listed for this step.
(9) Lauroyl-CoA <=> 2-trans-Dodecenoyl-CoA. Lauroyl-CoA + FAD <=> 2-trans-Dodecenoyl-CoA + FADH2 (R03857, EC 1.3.3.6, 1.3.8.7, 1.3.8.8). Catalysed by acyl-CoA oxidase: IAU67_09220; acyl-CoA dehydrogenase: IAU67_01540; long-chain-acyl-CoA dehydrogenase: IAU67_09270.
(10) 2-trans-Dodecenoyl-CoA <=> (S)-3-Hydroxydodecanoyl-CoA. (S)-3-Hydroxydodecanoyl-CoA <=> 2-trans-Dodecenoyl-CoA + H2O (R04170, EC 4.2.1.17). Catalysed by enoyl-CoA hydratase: IAU67_01940; 3-hydroxyacyl-CoA dehydrogenase / enoyl-CoA hydratase / 3-hydroxybutyryl-CoA epimerase: IAU67_00810.
(11) (S)-3-Hydroxydodecanoyl-CoA <=> 3-Oxododecanoyl-CoA. (S)-3-Hydroxydodecanoyl-CoA + NAD+ <=> 3-Oxododecanoyl-CoA + NADH + H+ (R04741, EC 1.1.1.35). Catalysed by 3-hydroxyacyl-CoA dehydrogenase / enoyl-CoA hydratase / 3-hydroxybutyryl-CoA epimerase: IAU67_00810.
(12) 3-Oxododecanoyl-CoA <=> Decanoyl-CoA + Acetyl-CoA. Reaction R04742. No gene is listed for this step.
(13) Decanoyl-CoA <=> trans-Dec-2-enoyl-CoA. Decanoyl-CoA + FAD <=> trans-Dec-2-enoyl-CoA + FADH2 (R04754, EC 1.3.3.6, 1.3.8.7, 1.3.8.8). Catalysed by acyl-CoA oxidase: IAU67_09220; acyl-CoA dehydrogenase: IAU67_01540; long-chain-acyl-CoA dehydrogenase: IAU67_09270.
(14) trans-Dec-2-enoyl-CoA <=> (S)-Hydroxydecanoyl-CoA. (S)-Hydroxydecanoyl-CoA <=> trans-Dec-2-enoyl-CoA + H2O (R04744, EC 4.2.1.17). Catalysed by enoyl-CoA hydratase: IAU67_01940; 3-hydroxyacyl-CoA dehydrogenase / enoyl-CoA hydratase / 3-hydroxybutyryl-CoA epimerase: IAU67_00810.
(15) (S)-Hydroxydecanoyl-CoA <=> 3-Oxodecanoyl-CoA. Reaction R04743. No gene is listed for this step.
(16) 3-Oxodecanoyl-CoA <=> Octanoyl-CoA + Acetyl-CoA. Reaction R03778. No gene is listed for this step.
(17) Octanoyl-CoA <=> trans-Oct-2-enoyl-CoA. Octanoyl-CoA + FAD <=> trans-Oct-2-enoyl-CoA + FADH2 (R03777, EC 1.3.3.6, 1.3.8.7, 1.3.8.8). Catalysed by acyl-CoA oxidase: IAU67_09220; acyl-CoA dehydrogenase: IAU67_01540; long-chain-acyl-CoA dehydrogenase: IAU67_09270.
(18) trans-Oct-2-enoyl-CoA <=> (S)-3-Hydroxyoctanoyl-CoA. (S)-3-Hydroxyoctanoyl-CoA <=> trans-Oct-2-enoyl-CoA + H2O (R04746, EC 4.2.1.17). Catalysed by enoyl-CoA hydratase: IAU67_01940; 3-hydroxyacyl-CoA dehydrogenase / enoyl-CoA hydratase / 3-hydroxybutyryl-CoA epimerase: IAU67_00810.
(19) (S)-3-Hydroxyoctanoyl-CoA <=> 3-Oxooctanoyl-CoA. (S)-3-Hydroxyoctanoyl-CoA + NAD+ <=> 3-Oxooctanoyl-CoA + NADH + H+ (R04745, EC 1.1.1.35). Catalysed by 3-hydroxyacyl-CoA dehydrogenase / enoyl-CoA hydratase / 3-hydroxybutyryl-CoA epimerase: IAU67_00810.
(20) 3-Oxooctanoyl-CoA <=> Hexanoyl-CoA + Acetyl-CoA. Reaction R04747. No gene is listed for this step.
(21) Hexanoyl-CoA <=> trans-Hex-2-enoyl-CoA. Hexanoyl-CoA + FAD <=> trans-Hex-2-enoyl-CoA + FADH2 (R04751, EC 1.3.3.6, 1.3.8.7, 1.3.8.8). Catalysed by acyl-CoA oxidase: IAU67_09220; acyl-CoA dehydrogenase: IAU67_01540; long-chain-acyl-CoA dehydrogenase: IAU67_09270.
(22) trans-Hex-2-enoyl-CoA <=> (S)-Hydroxyhexanoyl-CoA. (S)-Hydroxyhexanoyl-CoA <=> trans-Hex-2-enoyl-CoA + H2O (R04749, EC 4.2.1.17). Catalysed by enoyl-CoA hydratase: IAU67_01940; 3-hydroxyacyl-CoA dehydrogenase / enoyl-CoA hydratase / 3-hydroxybutyryl-CoA epimerase: IAU67_00810.
(23) (S)-Hydroxyhexanoyl-CoA <=> 3-Oxohexanoyl-CoA. (S)-Hydroxyhexanoyl-CoA + NAD+ <=> 3-Oxohexanoyl-CoA + NADH + H+ (R04748, EC 1.1.1.35). Catalysed by 3-hydroxyacyl-CoA dehydrogenase / enoyl-CoA hydratase / 3-hydroxybutyryl-CoA epimerase: IAU67_00810.
(24) 3-Oxohexanoyl-CoA <=> Butanoyl-CoA + Acetyl-CoA. Acetyl-CoA + Butanoyl-CoA <=> CoA + 3-Oxohexanoyl-CoA (R01177, EC 2.3.1.9). Catalysed by acetyl-CoA C-acetyltransferase: IAU67_00815, IAU67_03735, IAU67_07075.
(25) Butanoyl-CoA <=> Crotonoyl-CoA. Butanoyl-CoA + FAD <=> FADH2 + Crotonoyl-CoA (R01175, EC 1.3.3.6, 1.3.8.7). Catalysed by acyl-CoA oxidase: IAU67_09220; acyl-CoA dehydrogenase: IAU67_01540.
(26) Crotonoyl-CoA <=> (S)-3-Hydroxybutanoyl-CoA. (S)-3-Hydroxybutanoyl-CoA <=> Crotonoyl-CoA + H2O (R03026, EC 4.2.1.17). Catalysed by enoyl-CoA hydratase: IAU67_01940; 3-hydroxyacyl-CoA dehydrogenase / enoyl-CoA hydratase / 3-hydroxybutyryl-CoA epimerase: IAU67_00810.
(27) (S)-3-Hydroxybutanoyl-CoA <=> Acetoacetyl-CoA. (S)-3-Hydroxybutanoyl-CoA + NAD+ <=> Acetoacetyl-CoA + NADH + H+ (R01975, EC 1.1.1.35). Catalysed by 3-hydroxyacyl-CoA dehydrogenase / enoyl-CoA hydratase / 3-hydroxybutyryl-CoA epimerase: IAU67_00810.
(28) Acetoacetyl-CoA <=> Acetyl-CoA. 2 Acetyl-CoA <=> CoA + Acetoacetyl-CoA (R00238, EC 2.3.1.9). Catalysed by acetyl-CoA C-acetyltransferase: IAU67_00815, IAU67_03735, IAU67_07075.

## Reaction sequence 40
(1) 5-Phospho-alpha-D-ribose 1-diphosphate + L-Glutamine <=> 5-Phosphoribosylamine. 5-Phosphoribosylamine + Diphosphate + L-Glutamate <=> L-Glutamine + 5-Phospho-alpha-D-ribose 1-diphosphate + H2O (R01072, EC 2.4.2.14). Catalysed by amidophosphoribosyltransferase: IAU67_01820.
(2) 5-Phosphoribosylamine <=> 5'-Phosphoribosylglycinamide. ATP + 5-Phosphoribosylamine + Glycine <=> ADP + Orthophosphate + 5'-Phosphoribosylglycinamide (R04144, EC 6.3.4.13). Catalysed by phosphoribosylamine---glycine ligase: purD (IAU67_01760).
(3) 5'-Phosphoribosylglycinamide <=> 5'-Phosphoribosyl-N-formylglycinamide. 10-Formyltetrahydrofolate + 5'-Phosphoribosylglycinamide <=> Tetrahydrofolate + 5'-Phosphoribosyl-N-formylglycinamide (R04325, EC 2.1.2.2). Catalysed by phosphoribosylglycinamide formyltransferase 1: IAU67_07175. Alternatively: Formate + ATP + 5'-Phosphoribosylglycinamide <=> ADP + Orthophosphate + 5'-Phosphoribosyl-N-formylglycinamide (R06974, EC 6.3.1.21). Catalysed by phosphoribosylglycinamide formyltransferase 2: purT (IAU67_01245).
(4) 5'-Phosphoribosyl-N-formylglycinamide <=> 2-(Formamido)-N1-(5'-phosphoribosyl)acetamidine. ATP + 5'-Phosphoribosyl-N-formylglycinamide + L-Glutamine + H2O <=> ADP + Orthophosphate + 2-(Formamido)-N1-(5'-phosphoribosyl)acetamidine + L-Glutamate (R04463, EC 6.3.5.3). Catalysed by phosphoribosylformylglycinamidine synthase subunit PurS: purS (IAU67_01795); phosphoribosylformylglycinamidine synthase subunit PurQ / glutaminase: purQ (IAU67_01800).
(5) 2-(Formamido)-N1-(5'-phosphoribosyl)acetamidine <=> Aminoimidazole ribotide. ATP + 2-(Formamido)-N1-(5'-phosphoribosyl)acetamidine <=> ADP + Orthophosphate + Aminoimidazole ribotide (R04208, EC 6.3.3.1). Catalysed by phosphoribosylformylglycinamidine cyclo-ligase: IAU67_01825.
(6) Aminoimidazole ribotide <=> 5-Carboxyamino-1-(5-phospho-D-ribosyl)imidazole. ATP + Aminoimidazole ribotide + HCO3- <=> ADP + Orthophosphate + 5-Carboxyamino-1-(5-phospho-D-ribosyl)imidazole (R07404, EC 6.3.4.18). Catalysed by 5-(carboxyamino)imidazole ribonucleotide synthase: IAU67_07535.
(7) 5-Carboxyamino-1-(5-phospho-D-ribosyl)imidazole <=> 1-(5-Phospho-D-ribosyl)-5-amino-4-imidazolecarboxylate (R07405, EC 5.4.99.18). Catalysed by 5-(carboxyamino)imidazole ribonucleotide mutase: purE (IAU67_07530).

The pathway described above: Metabolic pathways - Corynebacterium zhongnanshanii
KEGG pathway czo01100
